Model Exported from COBRA Toolbox (hongzhonglu/yeast_GEM_multi_omics_analysis): Transport [c, erm]
Organism: Saccharomyces cerevisiae S288C
72 reactions and 3 genes.

reaction | equation | compartment | EC | gene rule | PMID
r_3508: laurate transport, cytoplasm-ER membrane | laurate (s_1065) <=> laurate (s_2832) | cytoplasm | - | - | -
r_3509: myristate transport, cytoplasm-ER membrane | myristate (s_1161) <=> myristate (s_2835) | cytoplasm | - | - | -
r_3510: palmitate transport, cytoplasm-ER membrane | palmitate (s_1286) <=> palmitate (s_2836) | cytoplasm | - | - | -
r_3511: palmitoleate transport, cytoplasm-ER membrane | palmitoleate (s_1293) <=> palmitoleate (s_2837) | cytoplasm | - | - | -
r_3512: stearate transport, cytoplasm-ER membrane | stearate (s_1449) <=> stearate (s_2838) | cytoplasm | - | - | -
r_3513: oleate transport, cytoplasm-ER membrane | oleate (s_1260) <=> oleate (s_2839) | cytoplasm | - | - | -
r_3514: malonyl-CoA transport, cytoplasm-ER membrane | malonyl-CoA (s_1101) <=> malonyl-CoA (s_2782) | cytoplasm | - | - | -
r_3515: lauroyl-CoA transport, cytoplasm-ER membrane | lauroyl-CoA (s_1073) <=> lauroyl-CoA (s_2781) | cytoplasm | - | - | -
r_3516: myristoyl-CoA transport, cytoplasm-ER membrane | myristoyl-CoA (s_1176) <=> myristoyl-CoA (s_2787) | cytoplasm | - | - | -
r_3517: palmitoyl-CoA transport, cytoplasm-ER membrane | palmitoyl-CoA (s_1302) <=> palmitoyl-CoA (s_2789) | cytoplasm | - | - | -
r_3518: palmitoleoyl-CoA transport, cytoplasm-ER membrane | palmitoleoyl-CoA(4-) (s_2877) <=> palmitoleoyl-CoA(4-) (s_2819) | cytoplasm | - | - | -
r_3519: stearoyl-CoA transport, cytoplasm-ER membrane | stearoyl-CoA (s_1454) <=> stearoyl-CoA (s_2791) | cytoplasm | - | - | -
r_3520: oleoyl-CoA transport, cytoplasm-ER membrane | oleoyl-CoA (s_1262) <=> oleoyl-CoA (s_2821) | cytoplasm | - | - | -
r_3521: icosanoyl-CoA transport, cytoplasm-ER membrane | icosanoyl-CoA (s_2878) <=> icosanoyl-CoA (s_2793) | cytoplasm | - | - | -
r_3522: docosanoyl-CoA transport, cytoplasm-ER membrane | docosanoyl-CoA (s_2880) <=> docosanoyl-CoA (s_2795) | cytoplasm | - | - | -
r_3523: tetracosanoyl-CoA transport, cytoplasm-ER membrane | tetracosanoyl-CoA (s_1479) <=> tetracosanoyl-CoA (s_2797) | cytoplasm | - | - | -
r_3524: hexacosanoyl-CoA transport, cytoplasm-ER membrane | hexacosanoyl-CoA (s_0816) <=> hexacosanoyl-CoA (s_2816) | cytoplasm | - | - | -
r_3525: H+ transport, cytoplasm-ER membrane | H+ (s_0794) <=> H+ (s_2783) | cytoplasm | - | - | -
r_3526: H2O transport, cytoplasm-ER membrane | H2O (s_0803) <=> H2O (s_2808) | cytoplasm | - | AQY2 or AQY1 | -
r_3527: CO2 transport, cytoplasm-ER membrane | CO2 (s_0456) <=> CO2 (s_2784) | cytoplasm | - | - | -
r_3528: coenzyme A transport, cytoplasm-ER membrane | CoA (s_0529) <=> CoA (s_2785) | cytoplasm | - | - | -
r_3529: NADPH transport, cytoplasm-ER membrane | NADPH (s_1212) <=> NADPH (s_2799) | cytoplasm | - | - | -
r_3530: NADP(+) transport, cytoplasm-ER membrane | NADP(+) (s_1207) <=> NADP(+) (s_2800) | cytoplasm | - | - | -
r_3531: O2 transport, cytoplasm-ER membrane | oxygen (s_1275) <=> oxygen (s_2817) | cytoplasm | - | - | -
r_3532: NADH transport, cytoplasm-ER membrane | NADH (s_1203) <=> NADH (s_2818) | cytoplasm | - | - | -
r_3533: NAD transport, cytoplasm-ER membrane | NAD (s_1198) <=> NAD (s_2820) | cytoplasm | - | - | -
r_3534: glycerol 3-phosphate transport, cytoplasm-ER membrane | glycerol 3-phosphate (s_0767) <=> glycerol 3-phosphate (s_2934) | cytoplasm | - | - | -
r_3535: dihydroxyacetone phosphate transport, cytoplasm-ER membrane | dihydroxyacetone phosphate (s_0629) <=> dihydroxyacetone phosphate (s_2939) | cytoplasm | - | - | -
r_3536: diphosphate transport, cytoplasm-ER membrane | diphosphate (s_0633) <=> diphosphate (s_2834) | cytoplasm | - | - | -
r_3537: phosphate transport, cytoplasm-ER membrane | phosphate (s_1322) <=> phosphate (s_2966) | cytoplasm | - | - | -
r_3538: CTP transport, cytoplasm-ER membrane | CTP (s_0539) <=> CTP (s_3083) | cytoplasm | - | - | -
r_3539: CDP transport, cytoplasm-ER membrane | CDP (s_0467) <=> CDP (s_3215) | cytoplasm | - | - | -
r_3540: CMP transport, cytoplasm-ER membrane | CMP (s_0526) <=> CMP (s_3108) | cytoplasm | - | - | -
r_3541: CDP-ethanolamine transport, cytoplasm-ER membrane | CDP-ethanolamine (s_0474) <=> CDP-ethanolamine (s_3216) | cytoplasm | - | - | -
r_3542: CDP-choline transport, cytoplasm-ER membrane | CDP-choline (s_0469) <=> CDP-choline (s_3217) | cytoplasm | - | - | -
r_3543: ATP transport, cytoplasm-ER membrane | ATP (s_0434) <=> ATP (s_2831) | cytoplasm | - | - | -
r_3544: AMP transport, cytoplasm-ER membrane | AMP (s_0423) <=> AMP (s_2833) | cytoplasm | - | - | -
r_3545: L-serine transport, cytoplasm-ER membrane | L-serine (s_1039) <=> L-serine (s_3107) | cytoplasm | - | GAP1 | -
r_3546: myo-inositol transport, cytoplasm-ER membrane | myo-inositol (s_1153) <=> myo-inositol (s_3117) | cytoplasm | - | - | -
r_3547: S-adenosyl-L-methionine transport, cytoplasm-ER membrane | S-adenosyl-L-methionine (s_1416) <=> S-adenosyl-L-methionine (s_3182) | cytoplasm | - | - | -
r_3548: S-adenosyl-L-homocysteine transport, cytoplasm-ER membrane | S-adenosyl-L-homocysteine (s_1413) <=> S-adenosyl-L-homocysteine (s_3183) | cytoplasm | - | - | -
r_3549: episterol transport, cytoplasm-ER membrane | episterol (s_0657) <=> episterol (s_3432) | cytoplasm | - | - | -
r_3550: fecosterol transport, cytoplasm-ER membrane | fecosterol (s_0700) <=> fecosterol (s_3435) | cytoplasm | - | - | -
r_3551: lanosterol transport, cytoplasm-ER membrane | lanosterol (s_1059) <=> lanosterol (s_3438) | cytoplasm | - | - | -
r_3552: ergosterol transport, cytoplasm-ER membrane | ergosterol (s_0666) <=> ergosterol (s_3441) | cytoplasm | - | - | -
r_3553: zymosterol transport, cytoplasm-ER membrane | zymosterol (s_1569) <=> zymosterol (s_3444) | cytoplasm | - | - | -
r_3554: diglyceride (1-16:0, 2-16:1) transport, cytoplasm-ER membrane | diglyceride (1-16:0, 2-16:1) (s_3497) <=> diglyceride (1-16:0, 2-16:1) (s_2967) | cytoplasm | - | - | -
r_3555: diglyceride (1-16:1, 2-16:1) transport, cytoplasm-ER membrane | diglyceride (1-16:1, 2-16:1) (s_3500) <=> diglyceride (1-16:1, 2-16:1) (s_2969) | cytoplasm | - | - | -
r_3556: diglyceride (1-18:0, 2-16:1) transport, cytoplasm-ER membrane | diglyceride (1-18:0, 2-16:1) (s_3502) <=> diglyceride (1-18:0, 2-16:1) (s_2971) | cytoplasm | - | - | -
r_3557: diglyceride (1-18:1, 2-16:1) transport, cytoplasm-ER membrane | diglyceride (1-18:1, 2-16:1) (s_3504) <=> diglyceride (1-18:1, 2-16:1) (s_2973) | cytoplasm | - | - | -
r_3558: diglyceride (1-16:0, 2-18:1) transport, cytoplasm-ER membrane | diglyceride (1-16:0, 2-18:1) (s_3506) <=> diglyceride (1-16:0, 2-18:1) (s_2968) | cytoplasm | - | - | -
r_3559: diglyceride (1-16:1, 2-18:1) transport, cytoplasm-ER membrane | diglyceride (1-16:1, 2-18:1) (s_3508) <=> diglyceride (1-16:1, 2-18:1) (s_2970) | cytoplasm | - | - | -
r_3560: diglyceride (1-18:0, 2-18:1) transport, cytoplasm-ER membrane | diglyceride (1-18:0, 2-18:1) (s_3510) <=> diglyceride (1-18:0, 2-18:1) (s_2972) | cytoplasm | - | - | -
r_3561: diglyceride (1-18:1, 2-18:1) transport, cytoplasm-ER membrane | diglyceride (1-18:1, 2-18:1) (s_3512) <=> diglyceride (1-18:1, 2-18:1) (s_2974) | cytoplasm | - | - | -
r_3562: 1-phosphatidyl-1D-myo-inositol (1-16:0, 2-16:1) transport, cytoplasm-ER membrane | 1-phosphatidyl-1D-myo-inositol (1-16:0, 2-16:1) (s_3545) <=> 1-phosphatidyl-1D-myo-inositol (1-16:0, 2-16:1) (s_3118) | cytoplasm | - | - | -
r_3563: 1-phosphatidyl-1D-myo-inositol (1-16:1, 2-16:1) transport, cytoplasm-ER membrane | 1-phosphatidyl-1D-myo-inositol (1-16:1, 2-16:1) (s_3547) <=> 1-phosphatidyl-1D-myo-inositol (1-16:1, 2-16:1) (s_3119) | cytoplasm | - | - | -
r_3564: 1-phosphatidyl-1D-myo-inositol (1-18:0, 2-16:1) transport, cytoplasm-ER membrane | 1-phosphatidyl-1D-myo-inositol (1-18:0, 2-16:1) (s_3549) <=> 1-phosphatidyl-1D-myo-inositol (1-18:0, 2-16:1) (s_3120) | cytoplasm | - | - | -
r_3565: 1-phosphatidyl-1D-myo-inositol (1-18:1, 2-16:1) transport, cytoplasm-ER membrane | 1-phosphatidyl-1D-myo-inositol (1-18:1, 2-16:1) (s_3551) <=> 1-phosphatidyl-1D-myo-inositol (1-18:1, 2-16:1) (s_3121) | cytoplasm | - | - | -
r_3566: 1-phosphatidyl-1D-myo-inositol (1-16:0, 2-18:1) transport, cytoplasm-ER membrane | 1-phosphatidyl-1D-myo-inositol (1-16:0, 2-18:1) (s_3553) <=> 1-phosphatidyl-1D-myo-inositol (1-16:0, 2-18:1) (s_3122) | cytoplasm | - | - | -
r_3567: 1-phosphatidyl-1D-myo-inositol (1-16:1, 2-18:1) transport, cytoplasm-ER membrane | 1-phosphatidyl-1D-myo-inositol (1-16:1, 2-18:1) (s_3555) <=> 1-phosphatidyl-1D-myo-inositol (1-16:1, 2-18:1) (s_3123) | cytoplasm | - | - | -
r_3568: 1-phosphatidyl-1D-myo-inositol (1-18:0, 2-18:1) transport, cytoplasm-ER membrane | 1-phosphatidyl-1D-myo-inositol (1-18:0, 2-18:1) (s_3557) <=> 1-phosphatidyl-1D-myo-inositol (1-18:0, 2-18:1) (s_3124) | cytoplasm | - | - | -
r_3569: 1-phosphatidyl-1D-myo-inositol (1-18:1, 2-18:1) transport, cytoplasm-ER membrane | 1-phosphatidyl-1D-myo-inositol (1-18:1, 2-18:1) (s_3559) <=> 1-phosphatidyl-1D-myo-inositol (1-18:1, 2-18:1) (s_3125) | cytoplasm | - | - | -
r_3570: sn-glycero-3-phosphocholine transport, ER membrane-cytoplasm | sn-glycero-3-phosphocholine (s_3447) <=> sn-glycero-3-phosphocholine (s_1433) | cytoplasm | - | - | -
r_3973: ergosterol ester transport, ER membrane-cytoplasm | ergosterol ester backbone (s_3709) <=> ergosterol ester backbone (s_0672) | cytoplasm | - | - | -
r_3987: phosphatidyl-L-serine transport, ER membrane-cytoplasm | phosphatidyl-L-serine backbone (s_3710) <=> phosphatidyl-L-serine backbone (s_1337) | cytoplasm | - | - | -
r_3996: phosphatidylcholine transport, ER membrane-cytoplasm | phosphatidylcholine backbone (s_3711) <=> phosphatidylcholine backbone (s_1346) | cytoplasm | - | - | -
r_4005: phosphatidylethanolamine transport, ER membrane-cytoplasm | phosphatidylethanolamine backbone (s_3712) <=> phosphatidylethanolamine backbone (s_1351) | cytoplasm | - | - | -
r_4038: triglyceride transport, ER membrane-cytoplasm | triglyceride backbone (s_3713) <=> triglyceride backbone (s_1524) | cytoplasm | - | - | -
r_4057: phosphatidate transport | phosphatidate backbone (s_3730) => phosphatidate backbone (s_3731) | cytoplasm | - | - | -
r_4058: diglyceride transport | diglyceride backbone (s_3732) => diglyceride backbone (s_3733) | cytoplasm | - | - | -
r_4059: sn-2-acyl-1-lysophosphatidylinositol transport | sn-2-acyl-1-lysophosphatidylinositol backbone (s_3734) => sn-2-acyl-1-lysophosphatidylinositol backbone (s_3735) | cytoplasm | - | - | -
r_4624: ATP transport | ATP (s_0434) + ADP (s_3987) <=> ADP (s_0394) + ATP (s_2831) | cytoplasm | - | - | -